O-Antigen nucleotide sugar biosynthesis - Xylella fastidiosa subsp. sandyi Ann-1
KEGG pathway xfs00541
Organism: Xylella fastidiosa subsp. sandyi Ann-1 (Prokaryotes > Bacteria > other Gammaproteobacteria > Xylella)
Derived from the reference map by orthology, which does not show that the pathway is active here.
Class: Metabolism > Glycan biosynthesis and metabolism

[CMP-KDO biosynthesis, ribulose-5P => CMP-KDO (module M00063, complete in this genome)]
1) D-Ribulose 5-phosphate <=> D-Arabinose 5-phosphate. D-Arabinose 5-phosphate <=> D-Ribulose 5-phosphate (R01530, EC 5.3.1.13). Catalysed by arabinose-5-phosphate isomerase: D934_04725.
2) D-Arabinose 5-phosphate => 3-Deoxy-D-manno-octulosonate 8-phosphate. 3-Deoxy-D-manno-octulosonate 8-phosphate + Orthophosphate <=> Phosphoenolpyruvate + D-Arabinose 5-phosphate + H2O (R03254, EC 2.5.1.55). Catalysed by 2-dehydro-3-deoxyphosphooctonate aldolase (KDO 8-P synthase): D934_03930.
3) 3-Deoxy-D-manno-octulosonate 8-phosphate => 3-Deoxy-D-manno-octulosonate. 3-Deoxy-D-manno-octulosonate 8-phosphate + H2O <=> 3-Deoxy-D-manno-octulosonate + Orthophosphate (R03350, EC 3.1.3.45). Catalysed by 3-deoxy-D-manno-octulosonate 8-phosphate phosphatase (KDO 8-P phosphatase): D934_04720.
4) 3-Deoxy-D-manno-octulosonate => CMP-3-deoxy-D-manno-octulosonate. CTP + 3-Deoxy-D-manno-octulosonate <=> Diphosphate + CMP-3-deoxy-D-manno-octulosonate (R03351, EC 2.7.7.38). Catalysed by 3-deoxy-manno-octulosonate cytidylyltransferase (CMP-KDO synthetase): D934_10735.

[dTDP-L-Rha biosynthesis, Glc-1P => dTDP-L-Rha (module M00793, complete in this genome)]
1) D-Glucose 1-phosphate => dTDP-glucose. dTTP + D-Glucose 1-phosphate <=> Diphosphate + dTDP-glucose (R02328, EC 2.7.7.24). Catalysed by glucose-1-phosphate thymidylyltransferase: D934_02060.
2) dTDP-glucose => dTDP-4-oxo-6-deoxy-D-glucose. dTDP-glucose <=> dTDP-4-oxo-6-deoxy-D-glucose + H2O (R06513, EC 4.2.1.46). Catalysed by dTDP-glucose 4,6-dehydratase: D934_02055.
3) dTDP-4-oxo-6-deoxy-D-glucose <=> dTDP-4-dehydro-beta-L-rhamnose (R06514, EC 5.1.3.13). Catalysed by dTDP-4-dehydrorhamnose 3,5-epimerase: D934_02065.
4) dTDP-4-dehydro-beta-L-rhamnose => dTDP-L-rhamnose. dTDP-L-rhamnose + NADP+ <=> dTDP-4-dehydro-beta-L-rhamnose + NADPH + H+ (R02777, EC 1.1.1.133). Catalysed by dTDP-4-dehydrorhamnose reductase: D934_02070.

[GDP-6-deoxy-Tal biosynthesis, GDP-Man => GDP-6-deoxy-Tal (module M01019, complete in this genome)]
1) GDP-mannose => GDP-4-dehydro-6-deoxy-D-mannose. GDP-mannose <=> GDP-4-dehydro-6-deoxy-D-mannose + H2O (R00888, EC 4.2.1.47). Catalysed by GDPmannose 4,6-dehydratase: D934_11840.
2) GDP-4-dehydro-6-deoxy-D-mannose => GDP-6-deoxy-D-talose. GDP-6-deoxy-D-talose + NAD+ <=> GDP-4-dehydro-6-deoxy-D-mannose + NADH + H+ (R03396, EC 1.1.1.135). Catalysed by GDP-6-deoxy-D-talose 4-dehydrogenase: D934_11835. Alternatively: GDP-6-deoxy-D-talose + NADP+ <=> GDP-4-dehydro-6-deoxy-D-mannose + NADPH + H+ (R03398, EC 1.1.1.135). Catalysed by GDP-6-deoxy-D-talose 4-dehydrogenase: D934_11835.

[UDP-GalNAcA biosynthesis, UDP-GlcNAc => UDP-GalNAcA (module M01036, partly present)]
1) UDP-N-acetyl-alpha-D-glucosamine => UDP-N-acetyl-2-amino-2-deoxy-D-glucuronate. UDP-N-acetyl-alpha-D-glucosamine + 2 NAD+ + H2O <=> UDP-N-acetyl-2-amino-2-deoxy-D-glucuronate + 2 NADH + 2 H+ (R00421, EC 1.1.1.136). Catalysed by UDP-N-acetyl-D-glucosamine/UDP-N-acetyl-D-galactosamine dehydrogenase: D934_03475.
2) UDP-N-acetyl-2-amino-2-deoxy-D-glucuronate <=> UDP-N-acetyl-D-galactosaminuronic acid. Reaction R08706. No gene is listed for this step.
3) From the substrate of step 1: UDP-N-acetyl-alpha-D-glucosamine => UDP-N-acetyl-D-galactosamine. Reaction R00418. No gene is listed for this step.
4) UDP-N-acetyl-D-galactosamine => UDP-N-acetyl-D-galactosaminuronic acid. UDP-N-acetyl-D-galactosamine + 2 NAD+ + H2O <=> UDP-N-acetyl-D-galactosaminuronic acid + 2 NADH + 2 H+ (R06894, EC 1.1.1.-). Catalysed by UDP-N-acetyl-D-glucosamine/UDP-N-acetyl-D-galactosamine dehydrogenase: D934_03475.

[Further reactions]
* UDP-glucose => UDP-glucuronate. UDP-glucose + H2O + 2 NAD+ <=> UDP-glucuronate + 2 NADH + 2 H+ (R00286, EC 1.1.1.22). Catalysed by UDPglucose 6-dehydrogenase: D934_06805.
* D-Mannose 1-phosphate <=> GDP-mannose. GTP + D-Mannose 1-phosphate <=> Diphosphate + GDP-mannose (R00885, EC 2.7.7.13). Catalysed by mannose-1-phosphate guanylyltransferase / mannose-6-phosphate isomerase: cpsB (D934_02075).
* D-Glucose 1-phosphate <=> UDP-glucose. UTP + D-Glucose 1-phosphate <=> Diphosphate + UDP-glucose (R00289, EC 2.7.7.9). Catalysed by UTP--glucose-1-phosphate uridylyltransferase: D934_11335.
* N-Acetyl-alpha-D-glucosamine 1-phosphate => UDP-N-acetyl-alpha-D-glucosamine. UTP + N-Acetyl-alpha-D-glucosamine 1-phosphate <=> Diphosphate + UDP-N-acetyl-alpha-D-glucosamine (R00416, EC 2.7.7.23). Catalysed by bifunctional UDP-N-acetylglucosamine pyrophosphorylase / glucosamine-1-phosphate N-acetyltransferase: glmU (D934_03265).

[Modules complete in this genome]
* CMP-KDO biosynthesis, ribulose-5P => CMP-KDO (M00063)
* dTDP-L-Rha biosynthesis, Glc-1P => dTDP-L-Rha (M00793)
* GDP-6-deoxy-Tal biosynthesis, GDP-Man => GDP-6-deoxy-Tal (M01019)
